One subsystem of META-1 (Salb-GEM), a genome-scale metabolic model of Streptomyces albus J1074: 5 reactions and 6 genes.

1. arginosuccinate synthetase;argininosuccinate synthase, EC 6.3.4.5
   ATP + L-aspartate + L-citrulline -> AMP + L-arginino-succinate + diphosphate + H+  (system)
   Genes: AGI87902.1

2. argininosuccinate lyase;argininosuccinase, EC 4.3.2.1
   L-arginino-succinate <-> L-arginine + fumarate  (system)
   Genes: AGI91592.1

3. acetylornithine aminotransferase;acetylornithine transaminase;N-acetylornithine aminotransferase, EC 2.6.1.11
   2-oxoglutarate + N-acetyl-L-ornithine <-> N-acetyl-L-glutamate 5-semialdehyde + L-glutamate  (system)
   Genes: AGI87563.1

4. acetylglutamate kinase, EC 2.7.2.8
   N-acetyl-L-glutamate + ATP <-> ADP + N-acetylglutamyl-phosphate  (system)
   Genes: AGI91583.1

5. carbamoyl phosphate synthase;carbamoyl-phosphate synthetase;carbamoyl phosphate synthetase;glutamine-dependent carbamoyl-phosphate synthase;carbamoyl-phosphate synthase (glutamine-hydrolysing), EC 6.3.5.5
   2 ATP + L-glutamine + hydrogencarbonate + H2O -> 2 ADP + carbamoyl phosphate + L-glutamate + 2 H+ + phosphate  (system)
   Genes: AGI91676.1 or AGI91677.1

Subsystem: L-arginine biosynthesis III (via N-acetyl-L-citrulline)